One subsystem of 1633135.0 (lanl/friendlyNets), a genome-scale metabolic model of Desulfosporosinus cupriresistens: 6 reactions and 9 genes.
The model file names no subsystems; reactions are grouped by the subsystem or pathway that their identifiers have in BiGG, VMH, KEGG or MetaCyc, so a group may be only a fragment of its pathway.

1. 3-oxo-glutaryl-[acp] methyl ester synthase
   Malonyl-acp-methyl-ester + Malonyl-acyl-carrierprotein- ⇌ CO2 + ACP + 3-Ketoglutaryl-ACP-methyl-ester  (cytosol)
   Genes: WP_068962457.1 or WP_083237000.1

2. 3-oxo-glutaryl-[acp] methyl ester reductase, EC 1.1.1.100
   3-Ketoglutaryl-ACP-methyl-ester + NADPH + H+ ⇌ 3-Hydroxyglutaryl-ACP-methyl-ester + NADP  (cytosol)
   Genes: WP_068966670.1

3. RXN-11477, EC 4.2.1.59
   3-Hydroxyglutaryl-ACP-methyl-ester → Enoylglutaryl-ACP-methyl-esters + H2O  (cytosol)
   Genes: WP_068962619.1

4. 3-oxo-pimeloyl-[acp] methyl ester reductase, EC 1.1.1.100
   3-Ketopimeloyl-ACP-methyl-esters + NADPH + H+ ⇌ NADP + 3-hydroxypimeloyl-ACP-methyl-esters  (cytosol)
   Genes: WP_068966670.1

5. RXN-11481, EC 4.2.1.59
   3-hydroxypimeloyl-ACP-methyl-esters → Enoylpimeloyl-ACP-methyl-esters + H2O  (cytosol)
   Genes: WP_068962619.1

6. biotin synthase, EC 2.8.1.6
   2 S-Adenosyl-L-methionine + L-Cysteine + Dethiobiotin → L-Alanine + 2 L-Methionine + BIOT + 2 5'-Deoxyadenosine  (cytosol)
   Genes: WP_068963135.1 or WP_068966842.1 or WP_068963397.1 or WP_068965171.1 or WP_083236833.1

Genes: WP_068966670.1, WP_068962619.1, WP_068962457.1, WP_083237000.1, WP_068963135.1, WP_068966842.1, WP_068963397.1, WP_068965171.1, WP_083236833.1

Subsystem: biotin biosynthesis I